Pathway: Quorum sensing - Curtobacterium flaccumfaciens AGQB46
KEGG pathway cpoi02024
Organism: Curtobacterium flaccumfaciens AGQB46 (Prokaryotes > Bacteria > Actinomycetota > Curtobacterium)
Genes are placed on KEGG's reference pathway by orthology. The organism may not use every step.
Only part of this genome's gene assignments is listed here.
Class: Cellular Processes > Cellular community - prokaryotes

## Genes
- OE229_12300: anthranilate synthase component I [K01657; EC 4.1.3.27]
- OE229_04000: peptide ABC transporter substrate-binding protein [K02035]
- OE229_00905: ABC transporter ATP-binding protein [K02052]
- secA (OE229_13765): preprotein translocase subunit SecA [K03070; EC 7.4.2.8]
- secE (OE229_14735): preprotein translocase subunit SecE [K03073]
- secG (OE229_12120): preprotein translocase subunit SecG [K03075]
- secY (OE229_01430): preprotein translocase subunit SecY [K03076]
- ffh (OE229_13310): signal recognition particle subunit SRP54 [K03106; EC 3.6.5.4]
- ftsY (OE229_13350): fused signal recognition particle receptor [K03110]
- ribD (OE229_14350): diaminohydroxyphosphoribosylaminopyrimidine deaminase / 5-amino-6-(5-phosphoribosylamino)uracil reductase [K11752; EC 3.5.4.26, 1.1.1.193]
